Valine, leucine and isoleucine biosynthesis in Legionella wadsworthii
Subsystem of 28088.5 (emmamglass/ProbioticsAndWomensHealth), a genome-scale metabolic model of Legionella wadsworthii. It holds 4 reactions and 4 genes.
The model file names no subsystems; reactions are grouped by the subsystem or pathway that their identifiers have in BiGG, VMH, KEGG or MetaCyc, so a group may be only a fragment of its pathway.
Identifiers like rub:GBA63_11955 are KEGG genes, often of other species, which seem to stand in for this genome's matching genes.

- Pyruvate + H+ + 2-Oxobutyrate <=> CO2 + 2-Aceto-2-hydroxybutanoate in the cytosol. Acetolactate Synthase (EC 2.2.1.6), encoded by rub:GBA63_11955 or lcj:NCTC11976_00944.
- 2 Pyruvate + H+ => CO2 + (2S)-2-hydroxy-2-methyl-3-oxobutanoate in the cytosol. (S)-2-acetolactate pyruvate-lyase (carboxylating) (EC 2.2.1.6, 4.1.3.18), encoded by rub:GBA63_11955 or lcj:NCTC11976_00944.
- L-Valine + Pyruvate <=> 3-Methyl-2-oxobutanoate + L-Alanine in the cytosol. Valine--Pyruvate Aminotransferase (EC 2.6.1.66), encoded by lhk:LHK_02491.
- L-Isoleucine + H2O + NAD <=> 3MOP + NADH + NH3 + H+ in the cytosol. L-Isoleucine:NAD+ oxidoreductase(deaminating) (EC 1.4.1.9), encoded by lcj:NCTC11976_01351.